bin2_IDBA_re-assembly_contigs.fa_assembly.RAST.mdl (vicru93/Community-scale-metabolic-modelling-in-AD): genome-scale metabolic model of an organism or community that the file does not name
File bin2_IDBA_re-assembly_contigs.fa_assembly.RAST.mdl.xml in the GitHub repository vicru93/Community-scale-metabolic-modelling-in-AD.

The model has 960 reactions, 964 metabolites and 1142 genes. Metabolites by compartment: cytosol 889, extracellular space 75.
The model file names no subsystems; reactions are grouped by the subsystem or pathway that their identifiers have in BiGG, VMH, KEGG or MetaCyc, so a group may be only a fragment of its pathway.

Subsystems (reactions, genes):
- Reactions with no subsystem: 133, 299
- Glycerophospholipid metabolism: 84, 26
- Exchange and demand reactions: 77, 0
- Purine metabolism: 49, 63
- Pyrimidine metabolism: 42, 49
- Fatty acid biosynthesis: 35, 31
- Transport: 28, 51
- Arginine and proline metabolism: 20, 54
- Galactose metabolism: 19, 26
- Phenylalanine, tyrosine and tryptophan biosynthesis: 19, 45
- Porphyrin and chlorophyll metabolism: 18, 3
- Glycine, serine and threonine metabolism: 16, 35
- Cysteine and methionine metabolism: 15, 25
- Transport, Inner Membrane: 14, 57
- Valine, leucine and isoleucine biosynthesis: 14, 22
- Lysine biosynthesis: 14, 24
- Glycolysis / Gluconeogenesis: 14, 39
- Pentose phosphate pathway: 14, 23
- Pentose and glucuronate interconversions: 13, 25
- Alanine, aspartate and glutamate metabolism: 13, 38
- Pantothenate and CoA biosynthesis: 12, 17
- Lipopolysaccharide biosynthesis: 12, 2
- Transport, extracellular: 11, 12
- Ubiquinone and other terpenoid-quinone biosynthesis: 11, 8
- Histidine metabolism: 10, 21
- Terpenoid backbone biosynthesis: 10, 12
- Nicotinate and nicotinamide metabolism: 10, 13
- One carbon pool by folate: 9, 11
- Inorganic Ion Transport and Metabolism: 9, 9
- Amino sugar and nucleotide sugar metabolism: 9, 23
- Nitrogen metabolism: 8, 14
- Fatty Acid Degradation: 8, 2
- Citrate cycle (TCA cycle): 7, 11
- Cell Envelope Biosynthesis: 7, 6
- Peptidoglycan biosynthesis: 7, 8
- Cofactor and Prosthetic Group Biosynthesis: 7, 4
- biotin biosynthesis I: 7, 7
- Alternate Carbon Metabolism: 6, 11
- Murein Recycling: 6, 22
- Propanoate metabolism: 6, 18
- Transport, Outer Membrane Porin: 6, 0
- Oxidative Phosphorylation: 5, 6
- Fructose and mannose metabolism: 5, 13
- Pyruvate metabolism: 5, 13
- Glutathione metabolism: 4, 10
- Methane metabolism: 4, 6
- Valine, leucine and isoleucine degradation: 4, 5
- Starch and sucrose metabolism: 4, 18
- Streptomycin biosynthesis: 4, 14
- Folate biosynthesis: 4, 6
- cyanophycin metabolism: 4, 3
- Lysine degradation: 3, 5
- Transport, Mitochondrial: 3, 3
- Glyoxylate and dicarboxylate metabolism: 3, 7
- D-Glutamine and D-glutamate metabolism: 3, 8
- superpathway of chorismate metabolism: 3, 0
- Amino Acid Metabolism: 2, 7
- Cysteine Metabolism: 2, 6
- Taurine and hypotaurine metabolism: 2, 2
- Phenylalanine metabolism: 2, 11
- Carbon fixation in photosynthetic organisms: 2, 4
- Lipoic acid metabolism: 2, 2
- Murein Biosynthesis: 2, 14
- Biotin metabolism: 2, 1
- Butanoate metabolism: 2, 18
- Fatty acid activation: 2, 16
- D-Alanine metabolism: 2, 6
- Thiamine metabolism: 2, 6
- Vitamin B6 metabolism: 2, 2
- Glycerolipid metabolism: 2, 7
- long-chain fatty acid activation: 2, 16
- Nucleotide Salvage Pathway: 2, 2
- Riboflavin metabolism: 2, 0
- Fatty Acid Metabolism: 2, 0
- Biosynthesis of siderophore group nonribosomal peptides: 1, 4
- Selenoamino acid metabolism: 1, 2
- poly(ribitol phosphate) wall teichoic acid biosynthesis I (B. subtilis): 1, 2
- L-lysine biosynthesis I: 1, 4
- Teichoic acid biosynthesis: 1, 2
- Peptidoglycan Metabolism: 1, 2
- superoxide radicals degradation: 1, 2
- rubber biosynthesis: 1, 2
- Lipids: 1, 2
- molybdenum cofactor biosynthesis: 1, 2
- heterolactic fermentation: 1, 2
- aerobic respiration I (cytochrome c): 1, 5
- vancomycin resistance I: 1, 2
- ophiobolin F biosynthesis: 1, 2
- Sulfur metabolism: 1, 1
- enterobacterial common antigen biosynthesis: 1, 4
- pyruvate fermentation to hexanol (engineered): 1, 2
- Methionine and cysteine metabolism: 1, 2
- Lipopolysaccharide Biosynthesis / Recycling: 1, 4
- Nucleotide Metabolism: 1, 2
- 9-decynoate biosynthesis: 1, 2
- sedoheptulose bisphosphate bypass: 1, 2
- pentose phosphate pathway (oxidative branch) I: 1, 2
- Sphingolipid metabolism: 1, 2
- S-methyl-5'-thioadenosine degradation III: 1, 1
- superpathway of branched chain amino acid biosynthesis: 1, 2
- ATP biosynthesis: 1, 2
- methylerythritol phosphate pathway I: 1, 2
- thioredoxin pathway: 1, 4
- thiazole biosynthesis I (facultative anaerobic bacteria): 1, 2
- glycogen degradation I: 1, 4
- thiazole component of thiamine diphosphate biosynthesis I: 1, 4
- Transport, Vacuolar: 1, 0
- Tryptophan metabolism: 1, 0
- aminopropanol phosphate biosynthesis II: 1, 0
- L-lysine degradation VII: 1, 0
- superpathway of (Kdo)2-lipid A biosynthesis: 1, 0

Biomass reaction GramNegativeBiomass: 0.0121667 DNA + 0.544167 Protein + 0.191167 mRNA + 0.00160004 CoA + 0.00160004 ACP + 0.00160004 NAD + 0.00160004 NADP + 0.00160004 K+ + 0.00160004 Mg + 0.00160004 fe3 + 0.00160004 Ca2+ + 0.00160004 Cl- + 0.00160004 Co2+ + 0.00160004 Cu2+ + 0.00160004 FAD + 0.00160004 Fe2+ + 0.00160004 Mn2+ + 0.00160004 Sulfate + 0.00160004 Zn2+ + 0.00160004 Pyridoxal phosphate + 0.00160004 Riboflavin + 0.00160004 S-Adenosyl-L-methionine + 0.00160004 10-Formyltetrahydrofolate + 0.00160004 Tetrahydrofolate + 0.00160004 5-Methyltetrahydrofolate + 0.00160004 GSH + 0.00160004 Heme + 0.00160004 Siroheme + 0.00160004 Spermidine + 0.00160004 Putrescine + 0.00160004 TPP + 0.00160004 Ubiquinone-8 + 0.00160004 2-Demethylmenaquinone 8 + 0.00160004 Menaquinone 8 + 0.00160004 Calomide + 0.0248035 Stearoylcardiolipin (B. subtilis) + 0.0248035 Phosphatidylglycerol dioctadecanoyl + 0.0248035 phosphatidylethanolamine dioctadecanoyl + 0.0320793 Lauroyl-KDO2-lipid IV(A) + 0.0320793 Bactoprenyl diphosphate + 0.0320793 Peptidoglycan polymer (n subunits) + 40 ATP + 40 H2O => 0.00160004 apo-ACP + 39.9984 Phosphate + 0.00160004 Dimethylbenzimidazole + 0.00160004 Cobinamide + 0.0320793 Peptidoglycan polymer (n-1 subunits) + 40 ADP + 40 H+ + Biomass